A KEGG organism pathway
Organism: Pantoea vagans FDAARGOS_160 (Prokaryotes > Bacteria > Enterobacteria > Pantoea)
Genes are placed on KEGG's reference pathway by orthology. The organism may not use every step.

[Reactions]
D-Glucose 1-phosphate => dTDP-glucose. dTTP + D-Glucose 1-phosphate <=> Diphosphate + dTDP-glucose (R02328, EC 2.7.7.24). Catalysed by glucose-1-phosphate thymidylyltransferase: rfbA (AL522_05070).
dTDP-glucose => dTDP-4-oxo-6-deoxy-D-glucose. dTDP-glucose <=> dTDP-4-oxo-6-deoxy-D-glucose + H2O (R06513, EC 4.2.1.46). Catalysed by dTDP-glucose 4,6-dehydratase: rfbB (AL522_05065).

This pathway is Acarbose and validamycin biosynthesis - Pantoea vagans FDAARGOS_160.
KEGG pathway pagg00525
Class: Metabolism > Biosynthesis of other secondary metabolites
